# Cardiolipin Biosynthesis CL(14:0/i-14:0/i-14:0/i-16:0) (SMP0277556)

Organism: Mus musculus
Category: Metabolite Pathway / Metabolic

## Summary
Cardiolipin (CL) is an important component of the inner mitochondrial membrane where it constitutes about 20% of the total lipid composition. It is essential for the optimal function of numerous enzymes that are involved in mitochondrial energy metabolism (Wikipedia). Cardiolipin biosynthesis occurs mainly in the mitochondria, but there also exists an alternative synthesis route for CDP-diacylglycerol that takes place in the endoplasmic reticulum. This second route may supplement this pathway. All membrane-localized enzymes are coloured dark green in the image. First, dihydroxyacetone phosphate (or glycerone phosphate) from glycolysis is used by the cytosolic enzyme glycerol-3-phosphate dehydrogenase [NAD(+)] to synthesize sn-glycerol 3-phosphate. Second, the mitochondrial outer membrane enzyme glycerol-3-phosphate acyltransferase esterifies an acyl-group to the sn-1 position of sn-glycerol 3-phosphate to form 1-acyl-sn-glycerol 3-phosphate (lysophosphatidic acid or LPA). Third, the enzyme 1-acyl-sn-glycerol-3-phosphate acyltransferase converts LPA into phosphatidic acid (PA or 1,2-diacyl-sn-glycerol 3-phosphate) by esterifying an acyl-group to the sn-2 position of the glycerol backbone. PA is then transferred to the inner mitochondrial membrane to continue cardiolipin synthesis. Fourth, magnesium-dependent phosphatidate cytidylyltransferase catalyzes the conversion of PA into CDP-diacylglycerol. Fifth, CDP-diacylglycerol--glycerol-3-phosphate 3-phosphatidyltransferase synthesizes phosphatidylglycerophosphate (PGP). Sixth, phosphatidylglycerophosphatase and protein-tyrosine phosphatase dephosphorylates PGP to form phosphatidylglycerol (PG). Last, cardiolipin synthase catalyzes the synthesis of cardiolipin by transferring a phosphatidyl group from a second CDP-diacylglycerol to PG. It requires a divalent metal cation cofactor.

## References
PMID 3027100, PMID 3755721, PMID 3015943, PMID 1721057, PMID 16682971, PMID 16141072